Path2Models BMID000000141326: Terpenoid backbone biosynthesis
Organism: Streptococcus pneumoniae (strain ATCC 700669 / Spain 23F-1)
19 reactions and 18 genes.
The model assigns no subsystems; reactions are grouped by the KEGG pathway of their KEGG reaction, so a group may be only a fragment of its pathway. Arrows are two-way because the pipeline did not curate directions.

1. acetyl-CoA:acetoacetyl-CoA C-acetyltransferase (thioester-hydrolysing, carboxymethyl-forming) (MNXR2982_i), EC 2.3.3.10, 4.1.3.5
   H(+) + CoA + (3S)-3-hydroxy-3-methylglutaryl-CoA(5-) <-> acetoacetyl-CoA(4-) + H2O + acetyl-CoA(4-)  (intracellular)
   Genes: SPN23F_17280

2. (R)-Mevalonate:NAD+ oxidoreductase (CoA-acetylating) (MNXR14942_i), EC 1.1.1.88
   2 H(+) + 2 NADH(2-) + (3S)-3-hydroxy-3-methylglutaryl-CoA(5-) <-> CoA + (R)-mevalonate + 2 NAD(+)  (intracellular)
   Genes: SPN23F_17270 or MetaCyc_GJFJ_1656_MONOMER

3. ATP:(R)-mevalonate 5-phosphotransferase (MNXR3507_i), EC 2.7.1.36
   H(+) + (R)-5-phosphonatomevalonate(3-) + ADP <-> ATP + (R)-mevalonate  (intracellular)
   Genes: SPN23F_03530 or MetaCyc_GJFJ_352_MONOMER

4. (R)-Mevalonate:NADP+ oxidoreductase (CoA acylating) (MNXR2981_i), EC 1.1.1.34
   2 H(+) + (3S)-3-hydroxy-3-methylglutaryl-CoA(5-) + 2 NADPH <-> CoA + (R)-mevalonate + 2 NADP(+)  (intracellular)
   Genes: SPN23F_17270 or MetaCyc_GJFJ_1656_MONOMER

5. isopentenyl-diphosphate:NAD(P)+ oxidoreductase (MNXR57060_i), EC 1.17.1.2
   H2O + NADP(+) + Isopentenyl diphosphate <-> H(+) + NADPH + 1-hydroxy-2-methyl-2-(E)-butenyl 4-diphosphate  (intracellular)

6. dimethyallyl diphosphate:NADP+ oxidoreductase (MNXR57608_i), EC 1.17.1.2
   Dimethylallyl diphosphate + H2O + NADP(+) <-> H(+) + NADPH + 1-hydroxy-2-methyl-2-(E)-butenyl 4-diphosphate  (intracellular)

7. (E)-4-hydroxy-3-methylbut-2-en-1-yl-diphosphate:oxidized ferredoxin oxidoreductase (hydrating) (MNXR57061_i), EC 1.17.7.1
   H(+) + 2-C-methyl-D-erythritol 2,4-cyclic diphosphate(2-) + 2 reduced ferredoxin <-> 2 oxidized ferredoxin + H2O + 1-hydroxy-2-methyl-2-(E)-butenyl 4-diphosphate  (intracellular)

8. 1-Deoxy-D-xylulose-5-phosphate isomeroreductase (MNXR1818_i), EC 1.1.1.267
   H(+) + NADPH + 1-deoxy-D-xylulose 5-phosphate(2-) <-> 2-C-methyl-D-erythritol 4-phosphate(2-) + NADP(+)  (intracellular)

9. CTP: 2-C-Methyl-D-erythritol 4-phosphate cytidylyltransferase (MNXR3483_i), EC 2.7.7.60
   H(+) + diphosphate(3-) + 4-CDP-2-C-methyl-D-erythritol(2-) <-> H(+) + 2-C-methyl-D-erythritol 4-phosphate(2-) + CTP(3-)  (intracellular)
   Genes: SPN23F_11650 or MetaCyc_GJFJ_1127_MONOMER

10. Isopentenyl-diphosphate delta3-delta2-isomerase (MNXR55657_i), EC 5.3.3.2
   Dimethylallyl diphosphate <-> Isopentenyl diphosphate  (intracellular)
   Genes: SPN23F_03560 or MetaCyc_GJFJ_355_MONOMER

11. ATP:(R)-5-diphosphomevalonate carboxy-lyase (adding ATP; isopentenyl-diphosphate-forming) (MNXR55296_i), EC 4.1.1.33
   H(+) + CO(2) + ADP + Isopentenyl diphosphate + phosphate <-> ATP + (R)-Mevalonate-5-diphosphate  (intracellular)
   Genes: SPN23F_03540 or MetaCyc_GJFJ_353_MONOMER

12. ATP:(R)-5-phosphomevalonate phosphotransferase (MNXR55839_i), EC 2.7.4.2
   (R)-Mevalonate-5-diphosphate + ADP <-> H(+) + ATP + (R)-5-phosphonatomevalonate(3-)  (intracellular)
   Genes: SPN23F_03550 or MetaCyc_GJFJ_354_MONOMER

13. GPPSYN-RXN (MNXR55238_i), EC 2.5.1.1, 2.5.1.10, 2.5.1.29
   Dimethylallyl diphosphate + Isopentenyl diphosphate <-> Geranyl diphosphate + diphosphate(3-)  (intracellular)
   Genes: SPN23F_11050 or MetaCyc_GJFJ_1070_MONOMER

14. Geranyl-diphosphate:isopentenyl-diphosphate geranyltrans-transferase (MNXR55607_i), EC 2.5.1.1, 2.5.1.10, 2.5.1.29
   Geranyl diphosphate + Isopentenyl diphosphate <-> diphosphate(3-) + Farnesyl diphosphate  (intracellular)
   Genes: SPN23F_11050 or MetaCyc_GJFJ_1070_MONOMER

15. (2E,6E)-farnesyl-diphosphate:isopentenyl-diphosphate cistransferase (adding 8 isopentenyl units) (MNXR55990_i), EC 2.5.1.31
   Farnesyl diphosphate + 8 Isopentenyl diphosphate <-> 8 diphosphate(3-) + Undecaprenyl diphosphate  (intracellular)
   Genes: SPN23F_02490 or MetaCyc_GJFJ_251_MONOMER

16. trans,trans-Farnesyl-diphosphate:isopentenyl-diphosphate farnesyltranstransferase (MNXR55435_i), EC 2.5.1.29
   Farnesyl diphosphate + Isopentenyl diphosphate <-> diphosphate(3-) + Geranylgeranyl diphosphate  (intracellular)
   Genes: SPN23F_11050

17. ATP:4-(Cytidine 5'-diphospho)-2-C-methyl-D-erythritol 2-phosphotransferase (MNXR1102_i), EC 2.7.1.148
   H(+) + 4-CDP-2-C-methyl-D-erythritol 2-phosphate + ADP <-> 4-CDP-2-C-methyl-D-erythritol(2-) + ATP  (intracellular)

18. 2-Phospho-4-(cytidine 5'-diphospho)-2-C-methyl-D-erythritol CMP-lyase (cyclizing) (MNXR3474_i), EC 4.6.1.12
   4-CDP-2-C-methyl-D-erythritol 2-phosphate <-> 2-C-methyl-D-erythritol 2,4-cyclic diphosphate(2-) + CMP  (intracellular)
   Genes: MetaCyc_GJFJ_1127_MONOMER

19. 1-Deoxy-D-xylulose-5-phosphate pyruvate-lyase (carboxylating) (MNXR1819_i), EC 2.2.1.7
   H(+) + pyruvate + D-glyceraldehyde 3-phosphate <-> CO(2) + 1-deoxy-D-xylulose 5-phosphate(2-)  (intracellular)
   Genes: MetaCyc_GJFJ_2109_MONOMER

Genes: SPN23F_17280, SPN23F_11650, MetaCyc_GJFJ_1127_MONOMER, SPN23F_03530, MetaCyc_GJFJ_352_MONOMER, SPN23F_17270, MetaCyc_GJFJ_1656_MONOMER, SPN23F_03560, MetaCyc_GJFJ_355_MONOMER, SPN23F_03540, MetaCyc_GJFJ_353_MONOMER, SPN23F_03550, MetaCyc_GJFJ_354_MONOMER, SPN23F_11050, MetaCyc_GJFJ_1070_MONOMER, SPN23F_02490, MetaCyc_GJFJ_251_MONOMER, MetaCyc_GJFJ_2109_MONOMER